One subsystem of Path2Models BMID000000141813, a genome-scale metabolic model of Lysinibacillus sphaericus (strain C3-41): 6 reactions and 10 genes.
The model assigns no subsystems; reactions are grouped by the KEGG pathway of their KEGG reaction, so a group may be only a fragment of its pathway. Arrows are two-way because the pipeline did not curate directions.

reaction | equation | compartment | EC | gene rule | PMID
(S)-3-Hydroxybutanoyl-CoA hydro-lyase | H2O + crotonoyl-CoA(4-) <=> (S)-3-hydroxybutanoyl-CoA(4-) | intracellular | 4.2.1.-, 4.2.1.116, 4.2.1.17, 4.2.1.55 | Bsph_4062 or MetaCyc_GJEL_961_MONOMER or MetaCyc_GJEL_1465_MONOMER | -
(S)-3-Hydroxybutanoyl-CoA:NADP+ oxidoreductase | H(+) + acetoacetyl-CoA(4-) + NADPH <=> (S)-3-hydroxybutanoyl-CoA(4-) + NADP(+) | intracellular | 1.1.1.157, 1.1.1.35 | Bsph_0516 or Bsph_0972 or Bsph_0533 | -
Acetyl-CoA:acetyl-CoA C-acetyltransferase | CoA + acetoacetyl-CoA(4-) <=> 2 acetyl-CoA(4-) | intracellular | 2.3.1.16, 2.3.1.9 | Bsph_0971 or Bsph_1701 | -
Succinyl-CoA:acetyl-CoA C-acyltransferase | CoA + 3-oxoadipyl-CoA(5-) <=> acetyl-CoA(4-) + succinyl-CoA(5-) | intracellular | 2.3.1.-, 2.3.1.16, 2.3.1.174 | Bsph_0534 | -
acetaldehyde:NAD+ oxidoreductase (CoA-acetylating) | H(+) + NADH(2-) + acetyl-CoA(4-) <=> CoA + acetaldehyde + NAD(+) | intracellular | 1.2.1.10 | - | -
R03966 | (3E)-2-oxohex-3-enedioate <=> (3E)-2-oxohex-3-enedioate | intracellular | 5.3.2.-, 5.3.2.6 | Bsph_0954 | -

Genes: Bsph_4062, MetaCyc_GJEL_961_MONOMER, MetaCyc_GJEL_1465_MONOMER, Bsph_0971, Bsph_1701, Bsph_0516, Bsph_0972, Bsph_0533, Bsph_0534, Bsph_0954

Subsystem: Benzoate degradation